Model Exported from COBRA Toolbox (hongzhonglu/yeast_GEM_multi_omics_analysis): N-glycan biosynthesis
Organism: Saccharomyces cerevisiae S288C
13 reactions and 22 genes.

- beta-D-mannosyldiacetylchitobiosyldiphosphodolichol + GDP-alpha-D-mannose + H+ → alpha-D-mannosyl-beta-D-mannosyldiacetylchitobiosyldiphosphodolichol + GDP in the cytoplasm. alpha 1,2-mannosyltransferase, encoded by KTR4 or KTR3 or KRE2 or YUR1 or KTR2 or KTR5 or KTR1 or KTR6. model.S(604,171) curated (PR #222)
- CTP + dolichol + H+ → CDP + dolichyl phosphate in the cytoplasm. dolichol kinase, encoded by SEC59. model.S(601,317) curated (PR #222)
- dolichyl phosphate + GDP-alpha-D-mannose → dolichyl D-mannosyl phosphate + GDP + H+ in the cytoplasm. dolichyl-phosphate D-mannosyltransferase, encoded by DPM1. model.S(601,318) curated (PR #222)
- dolichyl D-mannosyl phosphate → dolichyl phosphate + mannan in the cytoplasm. dolichyl-phosphate-mannose--protein mannosyltransferase, encoded by (PMT2 and PMT1) or PMT5 or PMT4 or PMT3. model.S(602,319) curated (PR #222)
- H+ + Dolichyl beta-D-glucosyl phosphate + G10599 ⇌ dolichyl phosphate + G00008 in the cytoplasm. dolichyl beta-D-glucosyl phosphate:D-Glc-alpha-(1->3)-D-Glc-alpha-(1->3)-D-Man-alpha-(1->2)-D-Man-alpha-(1->2)-D-Man-alpha-(1->3)-[D-Man-alpha-(1->2)-D-Man-alpha-(1->3)-[D-Man-alpha-(1->2)-D-Man-alpha-(1->6)]-D-Man-alpha-(1->6)]-D-Man-beta-(1->4)-D-GlcNAc-beta-(1->4)-D-GlcNAc-diphosphodolichol alpha-1,2-glucosyltransferase, encoded by DIE2. added after new annotation (PR #142) | model.S(602,3618) curated (PR #222)
- H+ + Dolichyl beta-D-glucosyl phosphate + G00007 ⇌ dolichyl phosphate + G10598 in the cytoplasm. dolichyl beta-D-glucosyl phosphate:D-Man-alpha-(1->2)-D-Man-alpha-(1->2)-D-Man-alpha-(1->3)-[D-Man-alpha-(1->2)-D-Man-alpha-(1->3)-[D-Man-alpha-(1->2)-D-Man-alpha-(1->6)]-D-Man-alpha-(1->6)]-D-Man-beta-(1->4)-D-GlcNAc-beta-(1->4)-D-GlcNAc-diphosphodolichol alpha-1,3-glucosyltransferase, encoded by ALG6. added after new annotation (PR #142) | model.S(602,3681) curated (PR #222)
- H+ + Dolichyl beta-D-glucosyl phosphate + G10598 ⇌ dolichyl phosphate + G10599 in the cytoplasm. dolichyl beta-D-glucosyl phosphate:D-Glc-alpha-(1->3)-D-Man-alpha-(1->2)-D-Man-alpha-(1->2)-D-Man-alpha-(1->3)-[D-Man-alpha-(1->2)-D-Man-alpha-(1->3)-[D-Man-alpha-(1->2)-D-Man-alpha-(1->6)]-D-Man-alpha-(1->6)]-D-Man-beta-(1->4)-D-GlcNAc-beta-(1->4)-D-GlcNAc-diphosphodolichol alpha-1,3-glucosyltransferase, encoded by ALG8. added after new annotation (PR #142) | model.S(602,3682) curated (PR #222)
- dolichyl phosphate + UDP-D-glucose ⇌ 2 H+ + UDP + Dolichyl beta-D-glucosyl phosphate in the cytoplasm. UDPglucose:dolichyl-phosphate beta-D-glucosyltransferase, encoded by ALG5. added after new annotation (PR #142) | MetaNetX ID curated (PR #220) | model.S(602,3689) curated (PR #222)
- H2O + G00171 ⇌ D-glucose + G00010 in the cytoplasm. Glucosidase 2 subunit alpha (EC 3.2.1.84) (Alpha-glucosidase II subunit alpha) (Glucosidase II subunit alpha) (Reversal of TOR2 lethality protein 2), encoded by ROT2. added after new annotation (PR #142)
- H2O + G00010 ⇌ D-glucose + G00011 in the cytoplasm. Glucosidase 2 subunit alpha (EC 3.2.1.84) (Alpha-glucosidase II subunit alpha) (Glucosidase II subunit alpha) (Reversal of TOR2 lethality protein 2), encoded by ROT2. added after new annotation (PR #142)
- GDP-alpha-D-mannose + G10694 ⇌ H+ + GDP + G01813 in the cytoplasm. Initiation-specific alpha-1,6-mannosyltransferase (EC 2.4.1.232) (Outer chain elongation protein 1), encoded by OCH1. added after new annotation (PR #142)
- 2 GDP-alpha-D-mannose + G00005 ⇌ 2 H+ + 2 GDP + G10526 in the cytoplasm. GDP-mannose:glycolipid 1,2-alpha-D-mannosyltransferase, encoded by ALG11. added after new annotation (PR #142)
- 2 GDP-alpha-D-mannose + G10526 ⇌ 2 H+ + 2 GDP + G00006 in the cytoplasm. GDP-mannose:glycolipid 1,2-alpha-D-mannosyltransferase, encoded by ALG11. added after new annotation (PR #142)

Genes: KTR4, KTR3, KRE2, YUR1, KTR2, KTR5, KTR1, KTR6, SEC59, DPM1, PMT2, PMT1, PMT5, PMT4, PMT3, ROT2, OCH1, DIE2, ALG11, ALG6, ALG8, ALG5